N-glycan metabolism in Homo sapiens
Subsystem of blankName (saracardoso/Metabolic_Models), a genome-scale metabolic model of Homo sapiens. It holds 84 reactions and 69 genes.

1. MAR07274, EC 2.4.1.258
   dolichyl-phosphate-D-mannose + G00006 => dolichyl-phosphate + G10595 + H+  (endoplasmic reticulum)
   Genes: ALG3

2. MAR07261, EC 2.4.1.256
   dolichyl-phosphate + H2O => dolichol + Pi  (endoplasmic reticulum)
   Genes: ALG10

3. Dolichol Diffusion, Human (Uterus), EC 3.6.1.43
   dolichol [endoplasmic reticulum] <=> dolichol [cytosol]

4. MAR07263, EC 2.7.1.108
   CTP + dolichol => CDP + dolichyl-phosphate + H+  (cytosol)
   Genes: DOLK

5. MAR07264, EC 2.7.8.15
   dolichyl-phosphate + UDP-N-acetylglucosamine => N-acetyl-D-glucosaminyldiphosphodolichol + UMP  (cytosol)
   Genes: DPAGT1

6. MAR07265, EC 2.4.1.141
   N-acetyl-D-glucosaminyldiphosphodolichol + UDP-N-acetylglucosamine => H+ + N,N-chitobiosyldiphosphodolichol + UDP  (cytosol)
   Genes: ALG13 or ALG14

7. MAR07266, EC 2.4.1.142
   GDP-mannose + N,N-chitobiosyldiphosphodolichol => beta-D-mannosyldiacetylchitobiosyldiphosphodolichol + GDP + H+  (cytosol)
   Genes: ALG1

8. MAR07267, EC 2.4.1.132
   beta-D-mannosyldiacetylchitobiosyldiphosphodolichol + GDP-mannose => alpha-D-mannosyl-beta-D-mannosyl-diacetylchitobiosyldiphosphodolichol + GDP + H+  (cytosol)
   Genes: ALG2

9. MAR07268, EC 2.4.1.257
   alpha-D-mannosyl-beta-D-mannosyl-diacetylchitobiosyldiphosphodolichol + GDP-mannose => G00005 + GDP + H+  (cytosol)
   Genes: ALG2

10. MAR07269, EC 2.4.1.131
   G00005 + GDP-mannose => G10526 + GDP + H+  (cytosol)
   Genes: ALG11

11. MAR07270, EC 2.4.1.131
   G10526 + GDP-mannose => G00006 + GDP + H+  (cytosol)
   Genes: ALG11

12. MAR07271, EC 2.4.1.83
   dolichyl-phosphate + GDP-mannose => dolichyl-phosphate-D-mannose + GDP  (cytosol)
   Genes: (DPM1 and DPM2 and DPM3) or ALG12

13. UDPglucose:Dolichyl-Phosphate Beta-D-Glucosyltransferase (Liver), EC 2.4.1.117
   dolichyl-phosphate + UDP-glucose => UDP + dolichyl-D-glucosyl-phosphate  (cytosol)
   Genes: ALG5
   Evidence: PMID 8280060

14. Dolichyl Beta-D-Glucosyl Phosphate Flippase (Liver)
   dolichyl-D-glucosyl-phosphate [cytosol] => dolichyl-D-glucosyl-phosphate [endoplasmic reticulum]
   Evidence: PMID 12137737

15. MAR07279, EC 2.4.1.267
   dolichyl-D-glucosyl-phosphate + G00007 => dolichyl-phosphate + G10598 + H+  (endoplasmic reticulum)
   Genes: ALG6

16. MAR07278, EC 2.4.1.117
   dolichyl-phosphate + UDP-glucose => dolichyl-D-glucosyl-phosphate + UDP  (endoplasmic reticulum)
   Genes: ALG5

17. MAR07280, EC 2.4.1.265
   dolichyl-D-glucosyl-phosphate + G10598 => dolichyl-phosphate + G10599 + H+  (endoplasmic reticulum)
   Genes: ALG8

18. MAR07281, EC 2.4.1.256
   dolichyl-D-glucosyl-phosphate + G10599 => (Glc)3 (GlcNAc)2 (Man)9 (PP-Dol)1 + dolichyl-phosphate + H+  (endoplasmic reticulum)
   Genes: ALG10 or ALG10B or ALG8

19. MAR07285, EC 2.4.99.18
   (Glc)3 (GlcNAc)2 (Man)9 (PP-Dol)1 + [protein]-L-asparagine => (alpha-D-Glucosyl)3-(alpha-D-mannosyl)8-beta-D-mannosyl-diacetylchitobiosyl-L-asparagine (protein) + dolichyl-diphosphate + H+  (endoplasmic reticulum)
   Genes: (RPN2 and DAD1 and STT3A and RPN1 and DDOST) or (TUSC3 and RPN2 and DAD1 and STT3B and RPN1 and DDOST)

20. MAR07286, EC 3.2.1.106
   (alpha-D-Glucosyl)3-(alpha-D-mannosyl)8-beta-D-mannosyl-diacetylchitobiosyl-L-asparagine (protein) + H2O => (alpha-D-Glucosyl)2-(alpha-D-mannosyl)8-beta-D-mannosyl-diacetylchitobiosyl-L-asparagine (protein) + glucose  (endoplasmic reticulum)
   Genes: MOGS

21. MAR07287, EC 3.2.1.84
   (alpha-D-Glucosyl)2-(alpha-D-mannosyl)8-beta-D-mannosyl-diacetylchitobiosyl-L-asparagine (protein) + H2O => (alpha-D-Glucosyl)-(alpha-D-mannosyl)8-beta-D-mannosyl-diacetylchitobiosyl-L-asparagine (protein) + glucose  (endoplasmic reticulum)
   Genes: GANAB

22. MAR07288
   (alpha-D-Glucosyl)-(alpha-D-mannosyl)8-beta-D-mannosyl-diacetylchitobiosyl-L-asparagine (protein) + H2O => glucosyl-(alpha-D-mannosyl)7-beta-D-mannosyl-diacetylchitobiosyl-L-asparagine, isoform C (protein) + mannose  (endoplasmic reticulum)

23. MAR07291, EC 3.2.1.113
   glucosyl-(alpha-D-mannosyl)7-beta-D-mannosyl-diacetylchitobiosyl-L-asparagine, isoform C (protein) + H2O => glucosyl-(alpha-D-mannosyl)6-beta-D-mannosyl-diacetylchitobiosyl-L-asparagine (protein) + mannose  (endoplasmic reticulum)
   Genes: MAN1A1 or MAN1C1 or MAN1B1 or MAN1A2

24. MAR07289, EC 3.2.1.113
   (alpha-D-Glucosyl)-(alpha-D-mannosyl)8-beta-D-mannosyl-diacetylchitobiosyl-L-asparagine (protein) + H2O => glucosyl-(alpha-D-mannosyl)7-beta-D-mannosyl-diacetylchitobiosyl-L-asparagine, isoform B (protein) + mannose  (endoplasmic reticulum)
   Genes: MAN1A1 or MAN1C1 or MAN1B1 or MAN1A2

25. MAR07292
   glucosyl-(alpha-D-mannosyl)7-beta-D-mannosyl-diacetylchitobiosyl-L-asparagine, isoform B (protein) + H2O => glucosyl-(alpha-D-mannosyl)6-beta-D-mannosyl-diacetylchitobiosyl-L-asparagine (protein) + mannose  (endoplasmic reticulum) Closed in the default model.

26. MAR07290
   (alpha-D-Glucosyl)-(alpha-D-mannosyl)8-beta-D-mannosyl-diacetylchitobiosyl-L-asparagine (protein) + H2O => (alpha-D-mannosyl)8-beta-D-mannosyl-diacetylchitobiosyl-L-asparagine (protein) + glucose  (endoplasmic reticulum)

27. MAR07293, EC 3.2.1.113
   (alpha-D-mannosyl)8-beta-D-mannosyl-diacetylchitobiosyl-L-asparagine (protein) + H2O => (alpha-D-mannosyl)7-beta-D-mannosyl-diacetylchitobiosyl-L-asparagine, isoform B (protein) + mannose  (endoplasmic reticulum)
   Genes: MAN1A1 or MAN1C1 or MAN1B1 or MAN1A2

28. MAR08691
   dolichyl-diphosphate + H2O => dolichyl-phosphate + H+ + Pi  (endoplasmic reticulum)
   Genes: DOLPP1

29. MAR08692
   dolichyl-D-glucosyl-phosphate + H2O => dolichyl-phosphate + glucose + H+  (endoplasmic reticulum) Closed in the default model.

30. MAR07275, EC 2.4.1.259
   dolichyl-phosphate-D-mannose + G10595 => dolichyl-phosphate + G10596 + H+  (endoplasmic reticulum)
   Genes: (DPM1 and DPM2 and DPM3) or ALG9

31. MAR07276, EC 2.4.1.260
   dolichyl-phosphate-D-mannose + G10596 => dolichyl-phosphate + G10597 + H+  (endoplasmic reticulum)
   Genes: ALG12 or ALG3

32. MAR07277, EC 2.4.1.261
   dolichyl-phosphate-D-mannose + G10597 => dolichyl-phosphate + G00007 + H+  (endoplasmic reticulum)
   Genes: ALG9

33. MAR07301
   (alpha-D-Glucosyl)3-(alpha-D-mannosyl)8-beta-D-mannosyl-diacetylchitobiosyl-L-asparagine (protein) + 4 H2O => (alpha-D-mannosyl)7-beta-D-mannosyl-diacetylchitobiosyl-L-asparagine, isoform A (protein) + 3 glucose + mannose  (Golgi apparatus) Closed in the default model.

34. MAR07310, EC 3.2.1.113
   (alpha-D-mannosyl)7-beta-D-mannosyl-diacetylchitobiosyl-L-asparagine, isoform A (protein) + H2O => (alpha-D-mannosyl)6-beta-D-mannosyl-diacetylchitobiosyl-L-asparagine (protein) (A) + mannose  (Golgi apparatus)
   Genes: MAN1A1 or MAN1C1 or MAN1B1 or MAN1A2

35. MAR07315, EC 3.2.1.113
   (alpha-D-mannosyl)6-beta-D-mannosyl-diacetylchitobiosyl-L-asparagine (protein) (A) + H2O => (alpha-D-mannosyl)5-beta-D-mannosyl-diacetylchitobiosyl-L-asparagine (protein) (C) + mannose  (Golgi apparatus)
   Genes: MAN1A1 or MAN1C1 or MAN1B1 or MAN1A2

36. MAR07320, EC 3.2.1.113
   (alpha-D-mannosyl)5-beta-D-mannosyl-diacetylchitobiosyl-L-asparagine (protein) (C) + H2O => (alpha-D-mannosyl)4-beta-D-mannosyl-diacetylchitobiosyl-L-asparagine (protein) + mannose  (Golgi apparatus)
   Genes: MAN1A1 or MAN1C1 or MAN1B1 or MAN1A2

37. MAR07323, EC 2.4.1.101
   (alpha-D-mannosyl)4-beta-D-mannosyl-diacetylchitobiosyl-L-asparagine (protein) + UDP-N-acetylglucosamine => H+ + nm4masn + UDP  (Golgi apparatus)
   Genes: MGAT1

38. MAR07324, EC 3.2.1.114
   2 H2O + nm4masn => 2 mannose + nm2masn  (Golgi apparatus)
   Genes: MAN2A1 or MAN2A2

39. MAR07325, EC 2.4.1.143
   nm2masn + UDP-N-acetylglucosamine => H+ + n2m2masn + UDP  (Golgi apparatus)
   Genes: MGAT2

40. MAR07326, EC 2.4.1.144
   n2m2masn + UDP-N-acetylglucosamine => H+ + n2m2nmasn + UDP  (Golgi apparatus)
   Genes: MGAT3

41. MAR07327, EC 2.4.1.145
   n2m2masn + UDP-N-acetylglucosamine => G00020 + H+ + UDP  (Golgi apparatus)
   Genes: MGAT4A or MGAT4B or MGAT4C

42. MAR07328, EC 2.4.1.155
   G00020 + UDP-N-acetylglucosamine => G00021 + H+ + UDP  (Golgi apparatus)
   Genes: MGAT5

43. MAR07329, EC 2.4.1.201
   G00021 + UDP-N-acetylglucosamine => G00022 + H+ + UDP  (Golgi apparatus)
   Genes: MGAT4C
   Evidence: PMID 10570912

44. MAR07332, EC 2.4.1.68
   GDP-L-fucose + n2m2masn => fn2m2masn + GDP + H+  (Golgi apparatus)
   Genes: FUT8

45. MAR07333, EC 2.4.1.38
   fn2m2masn + 2 UDP-galactose => 2 H+ + l2fn2m2masn + 2 UDP  (Golgi apparatus)
   Genes: B4GALT1 or B4GALT2 or B4GALT5 or B4GALT3

46. MAR07334, EC 2.4.99.1
   2 CMP-N-acetylneuraminate + l2fn2m2masn => 2 CMP + 2 H+ + PA6  (Golgi apparatus)
   Genes: ST6GAL1 or ST6GAL2 Closed in the default model.

47. MAR08693, EC 2.4.1.145
   n2m2masn + UDP-N-acetylglucosamine => H+ + n3m2masn + UDP  (Golgi apparatus)
   Genes: MGAT4A or MGAT4B or MGAT4C

48. MAR08694, EC 2.4.1.155
   n3m2masn + UDP-N-acetylglucosamine => H+ + n4m2masn + UDP  (Golgi apparatus)
   Genes: MGAT5

49. MAR08695
   n4m2masn + UDP-N-acetylglucosamine => H+ + n5m2masn + UDP  (Golgi apparatus)

50. MAR07313, EC 3.2.1.113
   (alpha-D-mannosyl)7-beta-D-mannosyl-diacetylchitobiosyl-L-asparagine, isoform A (protein) + H2O => (alpha-D-mannosyl)6-beta-D-mannosyl-diacetylchitobiosyl-L-asparagine (protein) (C) + mannose  (Golgi apparatus)
   Genes: MAN1A1 or MAN1C1 or MAN1B1 or MAN1A2

51. MAR07319, EC 3.2.1.113
   (alpha-D-mannosyl)6-beta-D-mannosyl-diacetylchitobiosyl-L-asparagine (protein) (C) + H2O => (alpha-D-mannosyl)5-beta-D-mannosyl-diacetylchitobiosyl-L-asparagine (protein) (C) + mannose  (Golgi apparatus)
   Genes: MAN1A1 or MAN1C1 or MAN1B1 or MAN1A2

52. MAR07302
   (alpha-D-Glucosyl)2-(alpha-D-mannosyl)8-beta-D-mannosyl-diacetylchitobiosyl-L-asparagine (protein) + 3 H2O => (alpha-D-mannosyl)7-beta-D-mannosyl-diacetylchitobiosyl-L-asparagine, isoform A (protein) + 2 glucose + mannose  (Golgi apparatus) Closed in the default model.

53. MAR07303
   (alpha-D-Glucosyl)-(alpha-D-mannosyl)8-beta-D-mannosyl-diacetylchitobiosyl-L-asparagine (protein) + 2 H2O => (alpha-D-mannosyl)7-beta-D-mannosyl-diacetylchitobiosyl-L-asparagine, isoform A (protein) + glucose + mannose  (Golgi apparatus) Closed in the default model.

54. MAR07304
   glucosyl-(alpha-D-mannosyl)7-beta-D-mannosyl-diacetylchitobiosyl-L-asparagine, isoform C (protein) + 2 H2O => (alpha-D-mannosyl)6-beta-D-mannosyl-diacetylchitobiosyl-L-asparagine (protein) (C) + glucose + mannose  (Golgi apparatus) Closed in the default model.

55. MAR07305
   glucosyl-(alpha-D-mannosyl)7-beta-D-mannosyl-diacetylchitobiosyl-L-asparagine, isoform B (protein) + 2 H2O => (alpha-D-mannosyl)6-beta-D-mannosyl-diacetylchitobiosyl-L-asparagine (protein) (B2) + glucose + mannose  (Golgi apparatus)

56. MAR07317, EC 3.2.1.113
   (alpha-D-mannosyl)6-beta-D-mannosyl-diacetylchitobiosyl-L-asparagine (protein) (B2) + H2O => (alpha-D-mannosyl)5-beta-D-mannosyl-diacetylchitobiosyl-L-asparagine (protein) (B1) + mannose  (Golgi apparatus)
   Genes: MAN1A1 or MAN1C1 or MAN1B1 or MAN1A2

57. MAR07321, EC 3.2.1.113
   (alpha-D-mannosyl)5-beta-D-mannosyl-diacetylchitobiosyl-L-asparagine (protein) (B1) + H2O => (alpha-D-mannosyl)4-beta-D-mannosyl-diacetylchitobiosyl-L-asparagine (protein) + mannose  (Golgi apparatus)
   Genes: MAN1A1 or MAN1C1 or MAN1B1 or MAN1A2

58. MAR07318, EC 3.2.1.113
   (alpha-D-mannosyl)6-beta-D-mannosyl-diacetylchitobiosyl-L-asparagine (protein) (B2) + H2O => (alpha-D-mannosyl)5-beta-D-mannosyl-diacetylchitobiosyl-L-asparagine (protein) (B2) + mannose  (Golgi apparatus)
   Genes: MAN1A1 or MAN1C1 or MAN1B1 or MAN1A2

59. MAR07322, EC 3.2.1.113
   (alpha-D-mannosyl)5-beta-D-mannosyl-diacetylchitobiosyl-L-asparagine (protein) (B2) + H2O => (alpha-D-mannosyl)4-beta-D-mannosyl-diacetylchitobiosyl-L-asparagine (protein) + mannose  (Golgi apparatus)
   Genes: MAN1A1 or MAN1C1 or MAN1B1 or MAN1A2

60. MAR07306
   glucosyl-(alpha-D-mannosyl)6-beta-D-mannosyl-diacetylchitobiosyl-L-asparagine (protein) + 2 H2O => (alpha-D-mannosyl)5-beta-D-mannosyl-diacetylchitobiosyl-L-asparagine (protein) (B1) + glucose + mannose  (Golgi apparatus)

61. MAR07308, EC 3.2.1.113
   (alpha-D-mannosyl)8-beta-D-mannosyl-diacetylchitobiosyl-L-asparagine (protein) + H2O => (alpha-D-mannosyl)7-beta-D-mannosyl-diacetylchitobiosyl-L-asparagine, isoform A (protein) + mannose  (Golgi apparatus)
   Genes: MAN1A1 or MAN1C1 or MAN1B1 or MAN1A2

62. MAR07309, EC 3.2.1.113
   (alpha-D-mannosyl)8-beta-D-mannosyl-diacetylchitobiosyl-L-asparagine (protein) + H2O => (alpha-D-mannosyl)7-beta-D-mannosyl-diacetylchitobiosyl-L-asparagine, isoform C (protein) + mannose  (Golgi apparatus)
   Genes: MAN1A1 or MAN1C1 or MAN1B1 or MAN1A2

63. MAR07314, EC 3.2.1.113
   (alpha-D-mannosyl)7-beta-D-mannosyl-diacetylchitobiosyl-L-asparagine, isoform C (protein) + H2O => (alpha-D-mannosyl)6-beta-D-mannosyl-diacetylchitobiosyl-L-asparagine (protein) (C) + mannose  (Golgi apparatus)
   Genes: MAN1A1 or MAN1C1 or MAN1B1 or MAN1A2

64. MAR07311, EC 3.2.1.113
   (alpha-D-mannosyl)7-beta-D-mannosyl-diacetylchitobiosyl-L-asparagine, isoform B (protein) + H2O => (alpha-D-mannosyl)6-beta-D-mannosyl-diacetylchitobiosyl-L-asparagine (protein) (B1) + mannose  (Golgi apparatus)
   Genes: MAN1A1 or MAN1C1 or MAN1B1 or MAN1A2

65. MAR07316, EC 3.2.1.113
   (alpha-D-mannosyl)6-beta-D-mannosyl-diacetylchitobiosyl-L-asparagine (protein) (B1) + H2O => (alpha-D-mannosyl)5-beta-D-mannosyl-diacetylchitobiosyl-L-asparagine (protein) (B1) + mannose  (Golgi apparatus)
   Genes: MAN1A1 or MAN1C1 or MAN1B1 or MAN1A2

66. MAR07312, EC 3.2.1.113
   (alpha-D-mannosyl)7-beta-D-mannosyl-diacetylchitobiosyl-L-asparagine, isoform B (protein) + H2O => (alpha-D-mannosyl)6-beta-D-mannosyl-diacetylchitobiosyl-L-asparagine (protein) (B2) + mannose  (Golgi apparatus)
   Genes: MAN1A1 or MAN1C1 or MAN1B1 or MAN1A2

67. MAR07580, EC 3.2.1.51
   H2O + PA6 => 6-deoxy-L-galactose + de-Fuc form of PA6  (extracellular)
   Genes: FUCA2 or FUCA1

68. MAR07582, EC 3.2.1.51
   H2O + PA6 => 6-deoxy-L-galactose + de-Fuc form of PA6  (lysosome)
   Genes: FUCA2 or FUCA1

69. MAR07574, EC 3.5.1.26
   de-Fuc form of PA6 + H2O => [protein]-L-asparagine + de-Fuc form of PA6 (wo peptide linkage)  (lysosome)
   Genes: AGA

70. MAR07575, EC 3.2.1.96
   de-Fuc form of PA6 (wo peptide linkage) + H2O => de-Fuc, GlcNAc removed PA6 (wo peptide linkage) + N-acetylglucosamine  (lysosome)
   Genes: ENGASE

71. MAR07576, EC 3.4.16.5, 3.2.1.18, 3.2.1.23
   de-Fuc, GlcNAc removed PA6 (wo peptide linkage) + 2 H2O => l2n2m2mn + 2 N-acetylneuraminate  (lysosome)
   Genes: CTSA or NEU2 or NEU3 or GLB1 or NEU4 or NEU1

72. MAR07577, EC 3.1.6.4, 3.2.1.18, 3.2.1.23, 3.4.16.5
   2 H2O + l2n2m2mn => 2 galactose + n2m2mn  (lysosome)
   Genes: CTSA and GALNS and GLB1 and NEU1

73. MAR07578, EC 3.2.1.52
   2 H2O + n2m2mn => (alpha-D-mannosyl)2-beta-D-mannosyl-N-acetylglucosamine + 2 N-acetylglucosamine  (lysosome)
   Genes: HEXB or HEXD or HEXA

74. MAR07428, EC 3.2.1.24
   (alpha-D-mannosyl)2-beta-D-mannosyl-N-acetylglucosamine + 2 H2O => beta-1,4-mannose-N-acetylglucosamine + 2 mannose  (lysosome)
   Genes: MAN2B2 or MAN2B1 or MAN2C1

75. MAR07429, EC 3.2.1.25
   beta-1,4-mannose-N-acetylglucosamine + H2O => mannose + N-acetylglucosamine  (lysosome)
   Genes: MANBA

76. MAR07585, EC 3.5.1.26
   H2O + n2m2nmasn => [protein]-L-asparagine + n2m2nm  (lysosome)
   Genes: AGA

77. MAR07586
   H2O + n2m2nm => n2m2nmn + N-acetylglucosamine  (lysosome)
   Genes: ENGASE

78. MAR07587, EC 3.2.1.52
   3 H2O + n2m2nmn => (alpha-D-mannosyl)2-beta-D-mannosyl-N-acetylglucosamine + 3 N-acetylglucosamine  (lysosome)
   Genes: HEXB or HEXD or HEXA

79. MAR01532, EC 2.5.1.10
   PPi + trans,trans,cis-geranyl-geranyl-pp <=> dimethylallyl-PP + farnesyl-PP  (cytosol)
   Genes: GGPS1 or FDPS
   Evidence: PMID 9741684, 9054372

80. Farnesyltranstransferase (Trans, Trans, Cis-Geranylgeranyl Diphosphate-Generating), EC 6.3.2.17
   farnesyl-PP + isopentenyl-pPP => PPi + trans,trans,cis-geranyl-geranyl-pp  (cytosol) Closed in the default model.

81. MAR07254, EC 2.5.1.87
   16 isopentenyl-pPP + trans,trans,cis-geranyl-geranyl-pp => dehydrodolichol-diphosphate + 16 PPi  (cytosol)
   Genes: DHDDS

82. MAR07258
   dehydrodolichol-diphosphate + H2O => dehydrodolichol-phosphate + H+ + Pi  (cytosol)

83. MAR07259
   dehydrodolichol-phosphate + H2O => dehydrodolichol + Pi  (cytosol)

84. MAR07260
   dehydrodolichol + H+ + NADPH => dolichol + NADP+  (cytosol)